One subsystem of Model Exported from COBRA Toolbox (sybirg/S12_gem), a genome-scale metabolic model of an organism or community that the file does not name: 3 reactions and 3 genes.

1. adenosyl-cobyrate synthase;adenosyl-cobyric acid synthase
   4 ATP + adenosyl-cob(III)yrinate a,c-diamide + 4 L-glutamine + 4 H2O => 4 ADP + adenosylcobyrate + 4 L-glutamate + 4 H+ + 4 phosphate  (unknownCompartment1)
   Genes: RPPX_RS15825

2. adenosylcobinamide-phosphate synthase
   ATP + adenosylcobyrate + (R)-1-amino-2-propanol O-2-phosphate => adenosyl-cobinamide phosphate + ADP + H+ + phosphate  (unknownCompartment1)
   Genes: RPPX_RS15815

3. adenosylcobinamide-phosphate guanylyltransferase;GTP:adenosylcobinamide-phosphate guanylyltransferase;cobinamide phosphate guanylyltransferase
   adenosyl-cobinamide phosphate + GTP + H+ => adenosylcobinamide-GDP + diphosphate  (unknownCompartment1)
   Genes: RPPX_RS15830

Subsystem: adenosylcobinamide-GDP biosynthesis from cobyrinate a,c-diamide